Glycerophospholipid Metabolism in Escherichia coli str. K-12 substr. MG1655 (part 1 of 2)
Subsystem of Result_E_coli_K12_iJO1366 (ankueken/SCC), a genome-scale metabolic model of Escherichia coli str. K-12 substr. MG1655. It holds 226 reactions and 23 genes.

reaction | equation | compartment | EC | gene rule | PMID
ACPPAT120: acyl-(acyl carrier protein):phosphate acyltransferase (C12:0) | Dodecanoyl-ACP (n-C12:0ACP) + H+ + Phosphate => acyl carrier protein + Dodecanoly-phosphate (n-C12:0) | cytosol | - | acpP [b1094] and plsX [b1090] | -
APG3PAT120: acyl-phosphate:glycerol-3-phosphate acyltransferase (C12:0) | Dodecanoly-phosphate (n-C12:0) + Glycerol 3-phosphate => 1-dodecanoyl-sn-glycerol 3-phosphate + H+ + Phosphate | cytosol | - | plsY [b3059] | -
AGPAT120: 1-tetradecanoyl-sn-glycerol 3-phosphate O-acyltransferase (n-C12:0) | 1-dodecanoyl-sn-glycerol 3-phosphate + Dodecanoyl-ACP (n-C12:0ACP) => acyl carrier protein + 1,2-didodecanoyl-sn-glycerol 3-phosphate | cytosol | 2.3.1.51 | plsC [b3018] | -
DASYN120: CDP-diacylglycerol synthetase (n-C12:0) | CTP + H+ + 1,2-didodecanoyl-sn-glycerol 3-phosphate => CDP-1,2-didodecanoylglycerol + Diphosphate | cytosol | 2.7.7.41 | cdsA [b0175] | -
CDAPPA120: CDP-Diacylglycerol pyrophostatase (n-C12:0) | CDP-1,2-didodecanoylglycerol + H2O => CMP + 2 H+ + 1,2-didodecanoyl-sn-glycerol 3-phosphate | cytosol | 3.6.1.26 | cdh [b3918] | -
PAPA120: Phosphatidate phosphatase (n-C12:0) | H2O + 1,2-didodecanoyl-sn-glycerol 3-phosphate => 1,2-Diacyl-sn-glycerol (didodecanoyl, n-C12:0) + Phosphate | cytosol | 3.1.3.4 | pgpB [b1278] | -
DAGK120: diacylglycerol kinase (n-C12:0) | 1,2-Diacyl-sn-glycerol (didodecanoyl, n-C12:0) + ATP => ADP + H+ + 1,2-didodecanoyl-sn-glycerol 3-phosphate | cytosol | 2.7.1.107 | dgkA [b4042] | -
PGSA120: Phosphatidylglycerol synthase (n-C12:0) | CDP-1,2-didodecanoylglycerol + Glycerol 3-phosphate => CMP + H+ + Phosphatidylglycerophosphate (didodecanoyl, n-C12:0) | cytosol | 2.7.8.5 | pgsA [b1912] | -
PGPP120: phosphatidylglycerol phosphate phosphatase (n-C14:0) | H2O + Phosphatidylglycerophosphate (didodecanoyl, n-C12:0) => Phosphatidylglycerol (didodecanoyl, n-C12:0) + Phosphate | cytosol | 3.1.3.27 | pgpB [b1278] or pgpA [b0418] | -
PSSA120: Phosphatidylserine syntase (n-C12:0) | CDP-1,2-didodecanoylglycerol + L-Serine => CMP + H+ + phosphatidylserine (didodecanoyl, n-C12:0) | cytosol | 2.7.8.8 | pssA [b2585] | -
PSD120: Phosphatidylserine decarboxylase (n-C12:0) | H+ + phosphatidylserine (didodecanoyl, n-C12:0) => CO2 + phosphatidylethanolamine (didodecanoyl, n-C12:0) | cytosol | 4.1.1.65 | psd [b4160] | -
APH120: acylphosphatase (C12:0) | Dodecanoly-phosphate (n-C12:0) + H2O => Dodecanoate (n-C12:0) + 2 H+ + Phosphate | cytosol | 3.6.1.7 | yccX [b0968] | -
2AGPEAT120: 2-acyl-glycerophospho-ethanolamine acyltransferase (n-C12:0) | 2-Acyl-sn-glycero-3-phosphoethanolamine (n-C12:0) + ATP + Dodecanoate (n-C12:0) => AMP + phosphatidylethanolamine (didodecanoyl, n-C12:0) + Diphosphate | cytosol | 2.3.1.40 | aas [b2836] | -
2AGPGAT120: 2-acyl-glycerophospho-glycerol acyltransferase (n-C12:0) | 2-Acyl-sn-glycero-3-phosphoglycerol (n-C12:0) + ATP + Dodecanoate (n-C12:0) => AMP + Phosphatidylglycerol (didodecanoyl, n-C12:0) + Diphosphate | cytosol | 2.3.1.40 | aas [b2836] | -
ACPPAT140: acyl-(acyl carrier protein):phosphate acyltransferase (C14:0) | H+ + Myristoyl-ACP (n-C14:0ACP) + Phosphate => acyl carrier protein + Tetradecanoyl-phosphate (n-C14:0) | cytosol | - | acpP [b1094] and plsX [b1090] | -
APG3PAT140: acyl-phosphate:glycerol-3-phosphate acyltransferase (C14:0) | Glycerol 3-phosphate + Tetradecanoyl-phosphate (n-C14:0) => 1-tetradecanoyl-sn-glycerol 3-phosphate + H+ + Phosphate | cytosol | - | plsY [b3059] | -
AGPAT140: 1-tetradecanoyl-sn-glycerol 3-phosphate O-acyltransferase (n-C14:0) | 1-tetradecanoyl-sn-glycerol 3-phosphate + Myristoyl-ACP (n-C14:0ACP) => acyl carrier protein + 1,2-ditetradecanoyl-sn-glycerol 3-phosphate | cytosol | 2.3.1.51 | plsC [b3018] | -
DASYN140: CDP-diacylglycerol synthetase (n-C14:0) | CTP + H+ + 1,2-ditetradecanoyl-sn-glycerol 3-phosphate => CDP-1,2-ditetradecanoylglycerol + Diphosphate | cytosol | 2.7.7.41 | cdsA [b0175] | -
CDAPPA140: CDP-Diacylglycerol pyrophostatase (n-C14:0) | CDP-1,2-ditetradecanoylglycerol + H2O => CMP + 2 H+ + 1,2-ditetradecanoyl-sn-glycerol 3-phosphate | cytosol | 3.6.1.26 | cdh [b3918] | -
PAPA140: Phosphatidate phosphatase (n-C14:0) | H2O + 1,2-ditetradecanoyl-sn-glycerol 3-phosphate => 1,2-Diacyl-sn-glycerol (ditetradecanoyl, n-C14:0) + Phosphate | cytosol | 3.1.3.4 | pgpB [b1278] | -
DAGK140: diacylglycerol kinase (n-C14:0) | 1,2-Diacyl-sn-glycerol (ditetradecanoyl, n-C14:0) + ATP => ADP + H+ + 1,2-ditetradecanoyl-sn-glycerol 3-phosphate | cytosol | 2.7.1.107 | dgkA [b4042] | -
PGSA140: Phosphatidylglycerol synthase (n-C14:0) | CDP-1,2-ditetradecanoylglycerol + Glycerol 3-phosphate => CMP + H+ + Phosphatidylglycerophosphate (ditetradecanoyl, n-C14:0) | cytosol | 2.7.8.5 | pgsA [b1912] | -
PGPP140: phosphatidylglycerol phosphate phosphatase (n-C14:0) | H2O + Phosphatidylglycerophosphate (ditetradecanoyl, n-C14:0) => Phosphatidylglycerol (ditetradecanoyl, n-C14:0) + Phosphate | cytosol | 3.1.3.27 | pgpB [b1278] or pgpA [b0418] | -
PSSA140: Phosphatidylserine syntase (n-C14:0) | CDP-1,2-ditetradecanoylglycerol + L-Serine => CMP + H+ + phosphatidylserine (ditetradecanoyl, n-C14:0) | cytosol | 2.7.8.8 | pssA [b2585] | -
PSD140: Phosphatidylserine decarboxylase (n-C14:0) | H+ + phosphatidylserine (ditetradecanoyl, n-C14:0) => CO2 + phosphatidylethanolamine (ditetradecanoyl, n-C14:0) | cytosol | 4.1.1.65 | psd [b4160] | -
APH140: acylphosphatase (C14:0) | H2O + Tetradecanoyl-phosphate (n-C14:0) => 2 H+ + Phosphate + tetradecanoate (n-C14:0) | cytosol | 3.6.1.7 | yccX [b0968] | -
2AGPEAT140: 2-acyl-glycerophospho-ethanolamine acyltransferase (n-C14:0) | 2-Acyl-sn-glycero-3-phosphoethanolamine (n-C14:0) + ATP + tetradecanoate (n-C14:0) => AMP + phosphatidylethanolamine (ditetradecanoyl, n-C14:0) + Diphosphate | cytosol | 2.3.1.40 | aas [b2836] | -
2AGPGAT140: 2-acyl-glycerophospho-glycerol acyltransferase (n-C14:0) | 2-Acyl-sn-glycero-3-phosphoglycerol (n-C14:0) + ATP + tetradecanoate (n-C14:0) => AMP + Phosphatidylglycerol (ditetradecanoyl, n-C14:0) + Diphosphate | cytosol | 2.3.1.40 | aas [b2836] | -
ACPPAT141: acyl-(acyl carrier protein):phosphate acyltransferase (C14:1) | H+ + Phosphate + cis-tetradec-7-enoyl-[acyl-carrier protein] (n-C14:1) => acyl carrier protein + Tetradecanoyl-phosphate (n-C14:1) | cytosol | - | acpP [b1094] and plsX [b1090] | -
APG3PAT141: acyl-phosphate:glycerol-3-phosphate acyltransferase (C14:1) | Glycerol 3-phosphate + Tetradecanoyl-phosphate (n-C14:1) => 1-tetradec-7-enoyl-sn-glycerol 3-phosphate + H+ + Phosphate | cytosol | - | plsY [b3059] | -
AGPAT141: 1-tetradec-7-enoyl-sn-glycerol 3-phosphate O-acyltransferase (n-C14:1) | 1-tetradec-7-enoyl-sn-glycerol 3-phosphate + cis-tetradec-7-enoyl-[acyl-carrier protein] (n-C14:1) => acyl carrier protein + 1,2-ditetradec-7-enoyl-sn-glycerol 3-phosphate | cytosol | 2.3.1.51 | plsC [b3018] | -
DASYN141: CDP-diacylglycerol synthetase (n-C14:1) | CTP + H+ + 1,2-ditetradec-7-enoyl-sn-glycerol 3-phosphate => CDP-1,2-ditetradec-7-enoylglycerol + Diphosphate | cytosol | 2.7.7.41 | cdsA [b0175] | -
CDAPPA141: CDP-Diacylglycerol pyrophostatase (n-C14:1) | CDP-1,2-ditetradec-7-enoylglycerol + H2O => CMP + 2 H+ + 1,2-ditetradec-7-enoyl-sn-glycerol 3-phosphate | cytosol | 3.6.1.26 | cdh [b3918] | -
PAPA141: Phosphatidate phosphatase (n-C14:1) | H2O + 1,2-ditetradec-7-enoyl-sn-glycerol 3-phosphate => 1,2-Diacyl-sn-glycerol (ditetradec-7-enoyl, n-C14:1) + Phosphate | cytosol | 3.1.3.4 | pgpB [b1278] | -
DAGK141: diacylglycerol kinase (n-C14:1) | 1,2-Diacyl-sn-glycerol (ditetradec-7-enoyl, n-C14:1) + ATP => ADP + H+ + 1,2-ditetradec-7-enoyl-sn-glycerol 3-phosphate | cytosol | 2.7.1.107 | dgkA [b4042] | -
PGSA141: Phosphatidylglycerol synthase (n-C14:1) | CDP-1,2-ditetradec-7-enoylglycerol + Glycerol 3-phosphate => CMP + H+ + Phosphatidylglycerophosphate (ditetradec-7-enoyl, n-C14:1) | cytosol | 2.7.8.5 | pgsA [b1912] | -
PGPP141: phosphatidylglycerol phosphate phosphatase (n-C14:1) | H2O + Phosphatidylglycerophosphate (ditetradec-7-enoyl, n-C14:1) => Phosphatidylglycerol (ditetradec-7-enoyl, n-C14:1) + Phosphate | cytosol | 3.1.3.27 | pgpB [b1278] or pgpA [b0418] | -
PSSA141: Phosphatidylserine syntase (n-C14:1) | CDP-1,2-ditetradec-7-enoylglycerol + L-Serine => CMP + H+ + phosphatidylserine (ditetradec-7-enoyl, n-C14:1) | cytosol | 2.7.8.8 | pssA [b2585] | -
PSD141: Phosphatidylserine decarboxylase (n-C14:1) | H+ + phosphatidylserine (ditetradec-7-enoyl, n-C14:1) => CO2 + phosphatidylethanolamine (ditetradec-7-enoyl, n-C14:1) | cytosol | 4.1.1.65 | psd [b4160] | -
APH141: acylphosphatase (C14:1) | H2O + Tetradecanoyl-phosphate (n-C14:1) => 2 H+ + Phosphate + tetradecenoate (n-C14:1) | cytosol | 3.6.1.7 | yccX [b0968] | -
2AGPEAT141: 2-acyl-glycerophospho-ethanolamine acyltransferase (n-C14:1) | 2-Acyl-sn-glycero-3-phosphoethanolamine (n-C14:1) + ATP + tetradecenoate (n-C14:1) => AMP + phosphatidylethanolamine (ditetradec-7-enoyl, n-C14:1) + Diphosphate | cytosol | 2.3.1.40 | aas [b2836] | -
2AGPGAT141: 2-acyl-glycerophospho-glycerol acyltransferase (n-C14:1) | 2-Acyl-sn-glycero-3-phosphoglycerol (n-C14:1) + ATP + tetradecenoate (n-C14:1) => AMP + Phosphatidylglycerol (ditetradec-7-enoyl, n-C14:1) + Diphosphate | cytosol | 2.3.1.40 | aas [b2836] | -
ACPPAT160: acyl-(acyl carrier protein):phosphate acyltransferase (C16:0) | H+ + Palmitoyl-ACP (n-C16:0ACP) + Phosphate => acyl carrier protein + Hexadecanoyl-phosphate (n-C16:0) | cytosol | - | acpP [b1094] and plsX [b1090] | -
APG3PAT160: acyl-phosphate:glycerol-3-phosphate acyltransferase (C16:0) | Glycerol 3-phosphate + Hexadecanoyl-phosphate (n-C16:0) => 1-hexadecanoyl-sn-glycerol 3-phosphate + H+ + Phosphate | cytosol | - | plsY [b3059] | -
AGPAT160: 1-hexadecanoyl-sn-glycerol 3-phosphate O-acyltransferase (n-C16:0) | 1-hexadecanoyl-sn-glycerol 3-phosphate + Palmitoyl-ACP (n-C16:0ACP) => acyl carrier protein + 1,2-dihexadecanoyl-sn-glycerol 3-phosphate | cytosol | 2.3.1.51 | plsC [b3018] | -
DASYN160: CDP-diacylglycerol synthetase (n-C16:0) | CTP + H+ + 1,2-dihexadecanoyl-sn-glycerol 3-phosphate => CDP-1,2-dihexadecanoylglycerol + Diphosphate | cytosol | 2.7.7.41 | cdsA [b0175] | -
CDAPPA160: CDP-Diacylglycerol pyrophostatase (n-C16:0) | CDP-1,2-dihexadecanoylglycerol + H2O => CMP + 2 H+ + 1,2-dihexadecanoyl-sn-glycerol 3-phosphate | cytosol | 3.6.1.26 | cdh [b3918] | -
PAPA160: Phosphatidate phosphatase (n-C16:0) | H2O + 1,2-dihexadecanoyl-sn-glycerol 3-phosphate => 1,2-Diacyl-sn-glycerol (dihexadecanoyl, n-C16:0) + Phosphate | cytosol | 3.1.3.4 | pgpB [b1278] | -
DAGK160: diacylglycerol kinase (n-C16:0) | 1,2-Diacyl-sn-glycerol (dihexadecanoyl, n-C16:0) + ATP => ADP + H+ + 1,2-dihexadecanoyl-sn-glycerol 3-phosphate | cytosol | 2.7.1.107 | dgkA [b4042] | -
PGSA160: Phosphatidylglycerol synthase (n-C16:0) | CDP-1,2-dihexadecanoylglycerol + Glycerol 3-phosphate => CMP + H+ + Phosphatidylglycerophosphate (dihexadecanoyl, n-C16:0) | cytosol | 2.7.8.5 | pgsA [b1912] | -
PGPP160: phosphatidylglycerol phosphate phosphatase (n-C16:0) | H2O + Phosphatidylglycerophosphate (dihexadecanoyl, n-C16:0) => Phosphatidylglycerol (dihexadecanoyl, n-C16:0) + Phosphate | cytosol | 3.1.3.27 | pgpA [b0418] or pgpB [b1278] | -
PSSA160: Phosphatidylserine syntase (n-C16:0) | CDP-1,2-dihexadecanoylglycerol + L-Serine => CMP + H+ + phosphatidylserine (dihexadecanoyl, n-C16:0) | cytosol | 2.7.8.8 | pssA [b2585] | -
PSD160: Phosphatidylserine decarboxylase (n-C16:0) | H+ + phosphatidylserine (dihexadecanoyl, n-C16:0) => CO2 + phosphatidylethanolamine (dihexadecanoyl, n-C16:0) | cytosol | 4.1.1.65 | psd [b4160] | -
APH160: acylphosphatase (C16:0) | H2O + Hexadecanoyl-phosphate (n-C16:0) => 2 H+ + Hexadecanoate (n-C16:0) + Phosphate | cytosol | 3.6.1.7 | yccX [b0968] | -
2AGPEAT160: 2-acyl-glycerophospho-ethanolamine acyltransferase (n-C16:0) | 2-Acyl-sn-glycero-3-phosphoethanolamine (n-C16:0) + ATP + Hexadecanoate (n-C16:0) => AMP + phosphatidylethanolamine (dihexadecanoyl, n-C16:0) + Diphosphate | cytosol | 2.3.1.40 | aas [b2836] | -
2AGPGAT160: 2-acyl-glycerophospho-glycerol acyltransferase (n-C16:0) | 2-Acyl-sn-glycero-3-phosphoglycerol (n-C16:0) + ATP + Hexadecanoate (n-C16:0) => AMP + Phosphatidylglycerol (dihexadecanoyl, n-C16:0) + Diphosphate | cytosol | 2.3.1.40 | aas [b2836] | -
ACPPAT161: acyl-(acyl carrier protein):phosphate acyltransferase (C16:1) | H+ + cis-hexadec-9-enoyl-[acyl-carrier protein] (n-C16:1) + Phosphate => acyl carrier protein + Hexadecanoyl-phosphate (n-C16:1) | cytosol | - | acpP [b1094] and plsX [b1090] | -
APG3PAT161: acyl-phosphate:glycerol-3-phosphate acyltransferase (C16:1) | Glycerol 3-phosphate + Hexadecanoyl-phosphate (n-C16:1) => 1-hexadec-9-enoyl-sn-glycerol 3-phosphate + H+ + Phosphate | cytosol | - | plsY [b3059] | -
AGPAT161: 1-hexadec-7-enoyl-sn-glycerol 3-phosphate O-acyltransferase (n-C16:1) | 1-hexadec-9-enoyl-sn-glycerol 3-phosphate + cis-hexadec-9-enoyl-[acyl-carrier protein] (n-C16:1) => acyl carrier protein + 1,2-dihexadec-9-enoyl-sn-glycerol 3-phosphate | cytosol | 2.3.1.51 | plsC [b3018] | -
DASYN161: CDP-diacylglycerol synthetase (n-C16:1) | CTP + H+ + 1,2-dihexadec-9-enoyl-sn-glycerol 3-phosphate => CDP-1,2-dihexadec-9-enoylglycerol + Diphosphate | cytosol | 2.7.7.41 | cdsA [b0175] | -
CDAPPA161: CDP-Diacylglycerol pyrophostatase (n-C16:1) | CDP-1,2-dihexadec-9-enoylglycerol + H2O => CMP + 2 H+ + 1,2-dihexadec-9-enoyl-sn-glycerol 3-phosphate | cytosol | 3.6.1.26 | cdh [b3918] | -
PAPA161: Phosphatidate phosphatase (n-C16:1) | H2O + 1,2-dihexadec-9-enoyl-sn-glycerol 3-phosphate => 1,2-Diacyl-sn-glycerol (dihexadec-9-enoyl, n-C16:1) + Phosphate | cytosol | 3.1.3.4 | pgpB [b1278] | -
DAGK161: diacylglycerol kinase (n-C16:1) | 1,2-Diacyl-sn-glycerol (dihexadec-9-enoyl, n-C16:1) + ATP => ADP + H+ + 1,2-dihexadec-9-enoyl-sn-glycerol 3-phosphate | cytosol | 2.7.1.107 | dgkA [b4042] | -
PGSA161: Phosphatidylglycerol synthase (n-C16:1) | CDP-1,2-dihexadec-9-enoylglycerol + Glycerol 3-phosphate => CMP + H+ + Phosphatidylglycerophosphate (dihexadec-9-enoyl, n-C16:1) | cytosol | 2.7.8.5 | pgsA [b1912] | -
PGPP161: phosphatidylglycerol phosphate phosphatase (n-C16:1) | H2O + Phosphatidylglycerophosphate (dihexadec-9-enoyl, n-C16:1) => Phosphatidylglycerol (dihexadec-9-enoyl, n-C16:1) + Phosphate | cytosol | 3.1.3.27 | pgpB [b1278] or pgpA [b0418] | -
PSSA161: Phosphatidylserine syntase (n-C16:1) | CDP-1,2-dihexadec-9-enoylglycerol + L-Serine => CMP + H+ + phosphatidylserine (dihexadec-9-enoyl, n-C16:1) | cytosol | 2.7.8.8 | pssA [b2585] | -
PSD161: Phosphatidylserine decarboxylase (n-C16:1) | H+ + phosphatidylserine (dihexadec-9-enoyl, n-C16:1) => CO2 + phosphatidylethanolamine (dihexadec-9enoyl, n-C16:1) | cytosol | 4.1.1.65 | psd [b4160] | -
APH161: acylphosphatase (C16:1) | H2O + Hexadecanoyl-phosphate (n-C16:1) => 2 H+ + Hexadecenoate (n-C16:1) + Phosphate | cytosol | 3.6.1.7 | yccX [b0968] | -
2AGPEAT161: 2-acyl-glycerophospho-ethanolamine acyltransferase (n-C16:1) | 2-Acyl-sn-glycero-3-phosphoethanolamine (n-C16:1) + ATP + Hexadecenoate (n-C16:1) => AMP + phosphatidylethanolamine (dihexadec-9enoyl, n-C16:1) + Diphosphate | cytosol | 2.3.1.40 | aas [b2836] | -
2AGPGAT161: 2-acyl-glycerophospho-glycerol acyltransferase (n-C16:1) | 2-Acyl-sn-glycero-3-phosphoglycerol (n-C16:1) + ATP + Hexadecenoate (n-C16:1) => AMP + Phosphatidylglycerol (dihexadec-9-enoyl, n-C16:1) + Diphosphate | cytosol | 2.3.1.40 | aas [b2836] | -
ACPPAT180: acyl-(acyl carrier protein):phosphate acyltransferase (C18:0) | H+ + Octadecanoyl-ACP (n-C18:0ACP) + Phosphate => acyl carrier protein + Octadecanoyl-phosphate (n-C18:0) | cytosol | - | acpP [b1094] and plsX [b1090] | -
APG3PAT180: acyl-phosphate:glycerol-3-phosphate acyltransferase (C18:0) | Glycerol 3-phosphate + Octadecanoyl-phosphate (n-C18:0) => 1-octadecanoyl-sn-glycerol 3-phosphate + H+ + Phosphate | cytosol | - | plsY [b3059] | -
AGPAT180: 1-octadecanoyl-sn-glycerol 3-phosphate O-acyltransferase (n-C18:0) | 1-octadecanoyl-sn-glycerol 3-phosphate + Octadecanoyl-ACP (n-C18:0ACP) => acyl carrier protein + 1,2-dioctadecanoyl-sn-glycerol 3-phosphate | cytosol | 2.3.1.51 | plsC [b3018] | -
DASYN180: CDP-diacylglycerol synthetase (n-C18:0) | CTP + H+ + 1,2-dioctadecanoyl-sn-glycerol 3-phosphate => CDP-1,2-dioctadecanoylglycerol + Diphosphate | cytosol | 2.7.7.41 | cdsA [b0175] | -
CDAPPA180: CDP-Diacylglycerol pyrophostatase (n-C18:0) | CDP-1,2-dioctadecanoylglycerol + H2O => CMP + 2 H+ + 1,2-dioctadecanoyl-sn-glycerol 3-phosphate | cytosol | 3.6.1.26 | cdh [b3918] | -
PAPA180: Phosphatidate phosphatase (n-C18:0) | H2O + 1,2-dioctadecanoyl-sn-glycerol 3-phosphate => 1,2-Diacyl-sn-glycerol (dioctadecanoyl, n-C18:0) + Phosphate | cytosol | 3.1.3.4 | pgpB [b1278] | -
DAGK180: diacylglycerol kinase (n-C18:0) | 1,2-Diacyl-sn-glycerol (dioctadecanoyl, n-C18:0) + ATP => ADP + H+ + 1,2-dioctadecanoyl-sn-glycerol 3-phosphate | cytosol | 2.7.1.107 | dgkA [b4042] | -
PGSA180: Phosphatidylglycerol synthase (n-C18:0) | CDP-1,2-dioctadecanoylglycerol + Glycerol 3-phosphate => CMP + H+ + Phosphatidylglycerophosphate (dioctadecanoyl, n-C18:0) | cytosol | 2.7.8.5 | pgsA [b1912] | -
PGPP180: phosphatidylglycerol phosphate phosphatase (n-C18:0) | H2O + Phosphatidylglycerophosphate (dioctadecanoyl, n-C18:0) => Phosphatidylglycerol (dioctadecanoyl, n-C18:0) + Phosphate | cytosol | 3.1.3.27 | pgpA [b0418] or pgpB [b1278] | -
PSSA180: Phosphatidylserine syntase (n-C18:0) | CDP-1,2-dioctadecanoylglycerol + L-Serine => CMP + H+ + phosphatidylserine (dioctadecanoyl, n-C18:0) | cytosol | 2.7.8.8 | pssA [b2585] | -
PSD180: Phosphatidylserine decarboxylase (n-C18:0) | H+ + phosphatidylserine (dioctadecanoyl, n-C18:0) => CO2 + phosphatidylethanolamine (dioctadecanoyl, n-C18:0) | cytosol | 4.1.1.65 | psd [b4160] | -
APH180: acylphosphatase (C18:0) | H2O + Octadecanoyl-phosphate (n-C18:0) => 2 H+ + octadecanoate (n-C18:0) + Phosphate | cytosol | 3.6.1.7 | yccX [b0968] | -
2AGPEAT180: 2-acyl-glycerophospho-ethanolamine acyltransferase (n-C18:0) | 2-Acyl-sn-glycero-3-phosphoethanolamine (n-C18:0) + ATP + octadecanoate (n-C18:0) => AMP + phosphatidylethanolamine (dioctadecanoyl, n-C18:0) + Diphosphate | cytosol | 2.3.1.40 | aas [b2836] | -
2AGPGAT180: 2-acyl-glycerophospho-glycerol acyltransferase (n-C18:0) | 2-Acyl-sn-glycero-3-phosphoglycerol (n-C18:0) + ATP + octadecanoate (n-C18:0) => AMP + Phosphatidylglycerol (dioctadecanoyl, n-C18:0) + Diphosphate | cytosol | 2.3.1.40 | aas [b2836] | -
ACPPAT181: acyl-(acyl carrier protein):phosphate acyltransferase (C18:1) | H+ + cis-octadec-11-enoyl-[acyl-carrier protein] (n-C18:1) + Phosphate => acyl carrier protein + Octadecanoyl-phosphate (n-C18:1) | cytosol | - | acpP [b1094] and plsX [b1090] | -
APG3PAT181: acyl-phosphate:glycerol-3-phosphate acyltransferase (C18:1) | Glycerol 3-phosphate + Octadecanoyl-phosphate (n-C18:1) => 1-octadec-11-enoyl-sn-glycerol 3-phosphate + H+ + Phosphate | cytosol | - | plsY [b3059] | -
AGPAT181: 1-octadec-7-enoyl-sn-glycerol 3-phosphate O-acyltransferase (n-C18:1) | 1-octadec-11-enoyl-sn-glycerol 3-phosphate + cis-octadec-11-enoyl-[acyl-carrier protein] (n-C18:1) => acyl carrier protein + 1,2-dioctadec-11-enoyl-sn-glycerol 3-phosphate | cytosol | 2.3.1.51 | plsC [b3018] | -
DASYN181: CDP-diacylglycerol synthetase (n-C18:1) | CTP + H+ + 1,2-dioctadec-11-enoyl-sn-glycerol 3-phosphate => CDP-1,2-dioctadec-11-enoylglycerol + Diphosphate | cytosol | 2.7.7.41 | cdsA [b0175] | -
CDAPPA181: CDP-Diacylglycerol pyrophostatase (n-C18:1) | CDP-1,2-dioctadec-11-enoylglycerol + H2O => CMP + 2 H+ + 1,2-dioctadec-11-enoyl-sn-glycerol 3-phosphate | cytosol | 3.6.1.26 | cdh [b3918] | -
PAPA181: Phosphatidate phosphatase (n-C18:1) | H2O + 1,2-dioctadec-11-enoyl-sn-glycerol 3-phosphate => 1,2-Diacyl-sn-glycerol (dioctadec-11-enoyl, n-C18:1) + Phosphate | cytosol | 3.1.3.4 | pgpB [b1278] | -
DAGK181: diacylglycerol kinase (n-C18:1) | 1,2-Diacyl-sn-glycerol (dioctadec-11-enoyl, n-C18:1) + ATP => ADP + H+ + 1,2-dioctadec-11-enoyl-sn-glycerol 3-phosphate | cytosol | 2.7.1.107 | dgkA [b4042] | -
PGSA181: Phosphatidylglycerol synthase (n-C18:1) | CDP-1,2-dioctadec-11-enoylglycerol + Glycerol 3-phosphate => CMP + H+ + Phosphatidylglycerophosphate (dioctadec-11-enoyl, n-C18:1) | cytosol | 2.7.8.5 | pgsA [b1912] | -
PGPP181: phosphatidylglycerol phosphate phosphatase (n-C18:1) | H2O + Phosphatidylglycerophosphate (dioctadec-11-enoyl, n-C18:1) => Phosphatidylglycerol (dioctadec-11-enoyl, n-C18:1) + Phosphate | cytosol | 3.1.3.27 | pgpB [b1278] or pgpA [b0418] | -
PSSA181: Phosphatidylserine syntase (n-C18:1) | CDP-1,2-dioctadec-11-enoylglycerol + L-Serine => CMP + H+ + phosphatidylserine (dioctadec-11-enoyl, n-C18:1) | cytosol | 2.7.8.8 | pssA [b2585] | -
PSD181: Phosphatidylserine decarboxylase (n-C18:1) | H+ + phosphatidylserine (dioctadec-11-enoyl, n-C18:1) => CO2 + phosphatidylethanolamine (dioctadec-11-enoyl, n-C18:1) | cytosol | 4.1.1.65 | psd [b4160] | -
APH181: acylphosphatase (C18:1) | H2O + Octadecanoyl-phosphate (n-C18:1) => 2 H+ + octadecenoate (n-C18:1) + Phosphate | cytosol | 3.6.1.7 | yccX [b0968] | -
2AGPEAT181: 2-acyl-glycerophospho-ethanolamine acyltransferase (n-C18:1) | 2-Acyl-sn-glycero-3-phosphoethanolamine (n-C18:1) + ATP + octadecenoate (n-C18:1) => AMP + phosphatidylethanolamine (dioctadec-11-enoyl, n-C18:1) + Diphosphate | cytosol | 2.3.1.40 | aas [b2836] | -
2AGPGAT181: 2-acyl-glycerophospho-glycerol acyltransferase (n-C18:1) | 2-Acyl-sn-glycero-3-phosphoglycerol (n-C18:1) + ATP + octadecenoate (n-C18:1) => AMP + Phosphatidylglycerol (dioctadec-11-enoyl, n-C18:1) + Diphosphate | cytosol | 2.3.1.40 | aas [b2836] | -
ALR4x: aldose reductase (acetol) | Acetol + H+ + NADH => (R)-Propane-1,2-diol + NAD+ | cytosol | - | gldA [b3945] | -
GPDDA1pp: Glycerophosphodiester phosphodiesterase (Glycerophosphocholine) | sn-Glycero-3-phosphocholine + H2O => Choline + Glycerol 3-phosphate + H+ | periplasm | 3.1.4.46 | glpQ [b2239] | -
GPDDA3: Glycerophosphodiester phosphodiesterase (Glycerophosphoserine) | Glycerophosphoserine + H2O => Glycerol 3-phosphate + H+ + L-Serine | cytosol | 3.1.4.46 | ugpQ [b3449] | -
G3PAT120: glycerol-3-phosphate acyltransferase (C12:0) | Dodecanoyl-ACP (n-C12:0ACP) + Glycerol 3-phosphate => 1-dodecanoyl-sn-glycerol 3-phosphate + acyl carrier protein | cytosol | 2.3.1.15 | acpP [b1094] and plsB [b4041] | -
G3PAT140: glycerol-3-phosphate acyltransferase (C14:0) | Glycerol 3-phosphate + Myristoyl-ACP (n-C14:0ACP) => 1-tetradecanoyl-sn-glycerol 3-phosphate + acyl carrier protein | cytosol | 2.3.1.15 | acpP [b1094] and plsB [b4041] | -
G3PAT141: glycerol-3-phosphate acyltransferase (C14:1) | Glycerol 3-phosphate + cis-tetradec-7-enoyl-[acyl-carrier protein] (n-C14:1) => 1-tetradec-7-enoyl-sn-glycerol 3-phosphate + acyl carrier protein | cytosol | 2.3.1.15 | acpP [b1094] and plsB [b4041] | -
G3PAT160: glycerol-3-phosphate acyltransferase (C16:0) | Glycerol 3-phosphate + Palmitoyl-ACP (n-C16:0ACP) => 1-hexadecanoyl-sn-glycerol 3-phosphate + acyl carrier protein | cytosol | 2.3.1.15 | acpP [b1094] and plsB [b4041] | -
G3PAT161: glycerol-3-phosphate acyltransferase (C16:1) | Glycerol 3-phosphate + cis-hexadec-9-enoyl-[acyl-carrier protein] (n-C16:1) => 1-hexadec-9-enoyl-sn-glycerol 3-phosphate + acyl carrier protein | cytosol | 2.3.1.15 | acpP [b1094] and plsB [b4041] | -
G3PAT180: glycerol-3-phosphate acyltransferase (C18:0) | Glycerol 3-phosphate + Octadecanoyl-ACP (n-C18:0ACP) => 1-octadecanoyl-sn-glycerol 3-phosphate + acyl carrier protein | cytosol | 2.3.1.15 | acpP [b1094] and plsB [b4041] | -
G3PAT181: glycerol-3-phosphate acyltransferase (C18:1) | Glycerol 3-phosphate + cis-octadec-11-enoyl-[acyl-carrier protein] (n-C18:1) => 1-octadec-11-enoyl-sn-glycerol 3-phosphate + acyl carrier protein | cytosol | 2.3.1.15 | acpP [b1094] and plsB [b4041] | -
GPDDA3pp: Glycerophosphodiester phosphodiesterase (Glycerophosphoserine) | Glycerophosphoserine + H2O => Glycerol 3-phosphate + H+ + L-Serine | periplasm | 3.1.4.46 | glpQ [b2239] | -
GPDDA5pp: Glycerophosphodiester phosphodiesterase (Glycerophosphoinositol) | sn-Glycero-3-phospho-1-inositol + H2O => Glycerol 3-phosphate + H+ + myo-Inositol | periplasm | 3.1.4.46 | glpQ [b2239] | -
LPLIPAL2A120: Lysophospholipase L2 (2-acylglycerophosphotidate, n-C12:0) | 2-dodecanoyl-sn-glycerol 3-phosphate + H2O => Dodecanoate (n-C12:0) + Glycerol 3-phosphate + 2 H+ | cytosol | 3.1.1.5 | pldB [b3825] | -
LPLIPAL2A140: Lysophospholipase L2 (2-acylglycerophosphotidate, n-C14:0) | 2-tetradecanoyl-sn-glycerol 3-phosphate + H2O => Glycerol 3-phosphate + 2 H+ + tetradecanoate (n-C14:0) | cytosol | 3.1.1.5 | pldB [b3825] | -
LPLIPAL2A141: Lysophospholipase L2 (2-acylglycerophosphotidate, n-C14:1) | 2-tetradec-7-enoyl-sn-glycerol 3-phosphate + H2O => Glycerol 3-phosphate + 2 H+ + tetradecenoate (n-C14:1) | cytosol | 3.1.1.5 | pldB [b3825] | -
LPLIPAL2A160: Lysophospholipase L2 (2-acylglycerophosphotidate, n-C16:0) | 2-hexadecanoyl-sn-glycerol 3-phosphate + H2O => Glycerol 3-phosphate + 2 H+ + Hexadecanoate (n-C16:0) | cytosol | 3.1.1.5 | pldB [b3825] | -
LPLIPAL2A161: Lysophospholipase L2 (2-acylglycerophosphotidate, n-C16:1) | 2-hexadec-9-enoyl-sn-glycerol 3-phosphate + H2O => Glycerol 3-phosphate + 2 H+ + Hexadecenoate (n-C16:1) | cytosol | 3.1.1.5 | pldB [b3825] | -
LPLIPAL2A180: Lysophospholipase L2 (2-acylglycerophosphotidate, n-C18:0) | 2-octadecanoyl-sn-glycerol 3-phosphate + H2O => Glycerol 3-phosphate + 2 H+ + octadecanoate (n-C18:0) | cytosol | 3.1.1.5 | pldB [b3825] | -
LPLIPAL2A181: Lysophospholipase L2 (2-acylglycerophosphotidate, n-C18:1) | 2-octadec-11-enoyl-sn-glycerol 3-phosphate + H2O => Glycerol 3-phosphate + 2 H+ + octadecenoate (n-C18:1) | cytosol | 3.1.1.5 | pldB [b3825] | -
LPLIPAL2E120: Lysophospholipase L2 (2-acylglycerophosphoethanolamine, n-C12:0) | 2-Acyl-sn-glycero-3-phosphoethanolamine (n-C12:0) + H2O => Dodecanoate (n-C12:0) + sn-Glycero-3-phosphoethanolamine + H+ | cytosol | 3.1.1.5 | pldB [b3825] | -
GPDDA2: Glycerophosphodiester phosphodiesterase (Glycerophosphoethanolamine) | sn-Glycero-3-phosphoethanolamine + H2O => Ethanolamine + Glycerol 3-phosphate + H+ | cytosol | 3.1.4.46 | ugpQ [b3449] | -